Model Exported from COBRA Toolbox (emilpaulitz/PCM): MetaCyc:traumatin and (Z)-3-hexen-1-yl acetate biosynthesis
Organism: an organism or community that the file does not name
3 reactions and 3 genes.

1. 13-lipoperoxidase, EC 1.13.11.12
   O2, oxygen [chloroplast] + [FA0101] FA 18:3(9Z,12Z,15Z) [chloroplastMembrane] → [FA0200] FA 18:3;O2 [(9Z,11E,15Z)-(13S)-Hydroperoxyoctadeca-9,11,15-trienoate] [chloroplastMembrane]
   Genes: ATSus_1_1G59870

2. 13-lipoperoxidase, EC 1.13.11.12
   O2, oxygen [chloroplast] + [FA0101] FA 18:3(9Z,12Z,15Z) [chloroplastMembrane] → [FA0200] FA 18:3;O2 [(9Z,11E,15Z)-(13S)-Hydroperoxyoctadeca-9,11,15-trienoate] [chloroplastMembrane]
   Genes: ATSus_1_1G64480

3. 13-lipoperoxidase, EC 1.13.11.12
   O2, oxygen [chloroplast] + [FA0101] FA 18:3(9Z,12Z,15Z) [chloroplastMembrane] → [FA0200] FA 18:3;O2 [(9Z,11E,15Z)-(13S)-Hydroperoxyoctadeca-9,11,15-trienoate] [chloroplastMembrane]
   Genes: ATSus_1_3G41640